One subsystem of Path2Models BMID000000142384, a genome-scale metabolic model of Eubacterium rectale DSM 17629: 6 reactions and 6 genes.
The model assigns no subsystems; reactions are grouped by the KEGG pathway of their KEGG reaction, so a group may be only a fragment of its pathway. Arrows are two-way because the pipeline did not curate directions.

1. R07764, EC 4.2.1.134
   H2O + (2E)-Octadecenoyl-[acp] <-> 3-Hydroxyoctadecanoyl-[acp]  (intracellular)
   Genes: EUR_06170

2. R07763, EC 1.1.1.100
   H(+) + 3-Oxostearoyl-[acp] + NADPH <-> 3-Hydroxyoctadecanoyl-[acp] + NADP(+)  (intracellular)
   Genes: EUR_06150 or EUR_08150

3. R07759, EC 1.1.1.-, 1.1.1.211, 1.1.1.330
   H(+) + 3-oxooctadecanoyl-CoA(4-) + NADPH <-> 3-hydroxyoctadecanoyl-CoA(4-) + NADP(+)  (intracellular)
   Genes: EUR_06150 or EUR_08150

4. R07762, EC 2.3.1.179, 2.3.1.199, 2.3.1.41
   CO(2) + 3-Oxostearoyl-[acp] + holo-[acyl-carrier protein] <-> carboxyacetyl-[acyl-carrier protein] + palmitoyl-[acyl-carrier protein]  (intracellular)
   Genes: EUR_06160

5. R07765, EC 1.3.1.93
   H(+) + NADH(2-) + (2E)-Octadecenoyl-[acp] <-> Octadecanoyl-[acyl-carrier protein] + NAD(+)  (intracellular)
   Genes: EUR_06130

6. Palmitoyl-CoA hydrolase, EC 3.1.2.2, 3.1.2.22
   H2O + palmitoyl-CoA <-> H(+) + palmitate + CoA  (intracellular)
   Genes: EUR_20600

Genes: EUR_06170, EUR_06160, EUR_06150, EUR_08150, EUR_06130, EUR_20600

Subsystem: Biosynthesis of unsaturated fatty acids